AGORA2 Campylobacter jejuni subsp jejuni P854: Histidine metabolism
Organism: Campylobacter jejuni subsp jejuni P854
14 reactions and 15 genes.

1. ATP phosphoribosyltransferase, EC 2.4.2.17
   ATP + 5-Phospho-alpha-D-ribose 1-diphosphate -> Diphosphate + 1-(5-Phosphoribosyl)-ATP  (cytosol)
   Genes: WP_002858407.1 or IB90_RS08175

2. phosphoribosyl-ATP pyrophosphatase, EC 3.6.1.31
   Water + 1-(5-Phosphoribosyl)-ATP -> proton + Diphosphate + 1-(5-Phosphoribosyl)-AMP  (cytosol)
   Genes: IB90_RS08205 and IB90_RS08205

3. phosphoribosyl-AMP cyclohydrolase, EC 3.5.4.19
   Water + 1-(5-Phosphoribosyl)-AMP -> 1-(5-Phosphoribosyl)-5-[(5-phosphoribosylamino)methylideneamino]imidazole-4-carboxamide  (cytosol)
   Genes: IB90_RS08205 and IB90_RS08205

4. 1-(5-phosphoribosyl)-5-[(5-phosphoribosylamino)methylideneamino)imidazole-4-carboxamide isomerase, EC 5.3.1.16
   1-(5-Phosphoribosyl)-5-[(5-phosphoribosylamino)methylideneamino]imidazole-4-carboxamide <-> 5-[(5-phospho-1-deoxyribulos-1-ylamino)methylideneamino]-1-(5-phosphoribosyl)imidazole-4-carboxamide  (cytosol)
   Genes: IB90_RS08195

5. Imidazole-glycerol-3-phosphate synthase, EC 2.4.2.-
   L-glutamine + 5-[(5-phospho-1-deoxyribulos-1-ylamino)methylideneamino]-1-(5-phosphoribosyl)imidazole-4-carboxamide -> 5-Amino-1-(5-Phospho-D-ribosyl)imidazole-4-carboxamide + D-erythro-1-(Imidazol-4-yl)glycerol 3-phosphate + L-glutamate + proton  (cytosol)
   Genes: IB90_RS08190 and (WP_002892612.1 or IB90_RS08200 or WP_002790574.1)

6. imidazoleglycerol-phosphate dehydratase, EC 4.2.1.19
   D-erythro-1-(Imidazol-4-yl)glycerol 3-phosphate -> Water + 3-(Imidazol-4-yl)-2-oxopropyl phosphate  (cytosol)
   Genes: IB90_RS08185

7. Histidinol-phosphate aminotransferase (EC 2.6.1.9)
   2-Oxoglutarate + L-Histidinol phosphate <-> L-glutamate + 3-(Imidazol-4-yl)-2-oxopropyl phosphate  (cytosol)
   Genes: IB90_RS04590 and IB90_RS04590

8. formimidoylglutamase, EC 3.5.3.8
   N-Formimidoyl-L-glutamate + Water + proton -> Formamide + L-glutamate  (cytosol)
   Genes: IB90_RS09330

9. histidinol-phosphatase, EC 3.1.3.15
   Water + L-Histidinol phosphate -> L-Histidinol + hydrogenphosphate  (cytosol)
   Genes: IB90_RS08185

10. histidinol dehydrogenase, EC 1.1.1.23
   Water + L-Histidinol + 2 Nicotinamide adenine dinucleotide -> 3 proton + L-histidine + 2 Nicotinamide adenine dinucleotide - reduced  (cytosol)
   Genes: WP_002851512.1 or IB90_RS08180

11. L-histidinol:NAD+ oxidoreductase
   L-Histidinol + Nicotinamide adenine dinucleotide <-> proton + L-Histidinal + Nicotinamide adenine dinucleotide - reduced  (cytosol)
   Genes: (WP_002851512.1 or IB90_RS08180) or (IB90_RS08180 or WP_002851512.1)

12. L-histidinal:NAD+ oxidoreductase
   Water + L-Histidinal + Nicotinamide adenine dinucleotide -> 2 proton + L-histidine + Nicotinamide adenine dinucleotide - reduced  (cytosol)
   Genes: (WP_002851512.1 or IB90_RS08180) or (IB90_RS08180 or WP_002851512.1)

13. iad[c] amidohydrolase, EC 3.5.1.4
   Water + Indole-3-acetamide -> indole-3-acetate + Ammonium  (cytosol)
   Genes: IB90_RS09355

14. N-Formyl-L-aspartate amidohydrolase
   Water + N-Formyl-L-aspartate <-> L-aspartate + Formate  (cytosol)
   Genes: IB90_RS00490